Biosynthesis of amino acids - Yamadazyma tenuis
KEGG pathway cten01230
Organism: Yamadazyma tenuis (Eukaryotes > Fungi > Ascomycetes > Pichiomycetes)
Genes are placed on KEGG's reference pathway by orthology. The organism may not use every step.
Class: Pathway map

This map presents a modular architecture of the biosynthesis pathways of twenty amino acids, which may be viewed as consisting of the core part and its extensions. The core part is the KEGG module for conversion of three-carbon compounds from glyceraldehyde-3P to pyruvate, together with the pathways around serine and glycine. This KEGG module is the most conserved one in the KEGG MODULE database and is found in almost all the completely sequenced genomes. The extensions are the pathways containing the reaction modules RM001, RM033, RM032, and RM002 for biosynthesis of branched-chain amino acids (left) and basic amino acids (bottom), and the pathways for biosynthesis of histidine and aromatic amino acids (top right). It is interesting to note that the so-called essential amino acids that cannot be synthesized in human and other organisms generally appear in these extensions. Furthermore, the bottom extension of basic amino acids appears to be most divergent containing multiple pathways for lysine biosynthesis and multiple gene sets for arginine biosynthesis.

## Valine/isoleucine biosynthesis, pyruvate => valine / 2-oxobutanoate => isoleucine (module M00019, complete in this genome)
1. Pyruvate => (S)-2-Acetolactate. (S)-2-Acetolactate + CO2 <=> 2 Pyruvate (R00226, EC 2.2.1.6). Catalysed by acetolactate synthase I/II/III large subunit: ILV2 (18248247); acetolactate synthase I/III small subunit: ILV6 (18246752).
2. (S)-2-Acetolactate <=> 3-Hydroxy-3-methyl-2-oxobutanoic acid (R05071, EC 1.1.1.86). Catalysed by ketol-acid reductoisomerase: ILV5 (18247942).
3. 3-Hydroxy-3-methyl-2-oxobutanoic acid => (R)-2,3-Dihydroxy-3-methylbutanoate. (R)-2,3-Dihydroxy-3-methylbutanoate + NADP+ <=> 3-Hydroxy-3-methyl-2-oxobutanoic acid + NADPH + H+ (R04440, EC 1.1.1.86). Catalysed by ketol-acid reductoisomerase: ILV5.
- Alternative to steps 2-3: (S)-2-Acetolactate => (R)-2,3-Dihydroxy-3-methylbutanoate. (R)-2,3-Dihydroxy-3-methylbutanoate + NADP+ <=> (S)-2-Acetolactate + NADPH + H+ (R04439, EC 1.1.1.86). Catalysed by ketol-acid reductoisomerase: ILV5.
4. (R)-2,3-Dihydroxy-3-methylbutanoate => 3-Methyl-2-oxobutanoic acid. (R)-2,3-Dihydroxy-3-methylbutanoate <=> 3-Methyl-2-oxobutanoic acid + H2O (R04441, EC 4.2.1.9). Catalysed by dihydroxy-acid dehydratase: ILV3 (18247235).
5. 3-Methyl-2-oxobutanoic acid <=> L-Valine. L-Valine + 2-Oxoglutarate <=> 3-Methyl-2-oxobutanoic acid + L-Glutamate (R01214, EC 2.6.1.42). Catalysed by branched-chain amino acid aminotransferase: BAT21 (18247834).
6. New starting compound: 2-Oxobutanoate => (S)-2-Aceto-2-hydroxybutanoate. Pyruvate + 2-Oxobutanoate <=> (S)-2-Aceto-2-hydroxybutanoate + CO2 (R08648, EC 2.2.1.6). Catalysed by acetolactate synthase I/II/III large subunit: ILV2; acetolactate synthase I/III small subunit: ILV6.
7. (S)-2-Aceto-2-hydroxybutanoate <=> (R)-3-Hydroxy-3-methyl-2-oxopentanoate (R05069, EC 1.1.1.86). Catalysed by ketol-acid reductoisomerase: ILV5.
8. (R)-3-Hydroxy-3-methyl-2-oxopentanoate => (R)-2,3-Dihydroxy-3-methylpentanoate. (R)-2,3-Dihydroxy-3-methylpentanoate + NADP+ <=> (R)-3-Hydroxy-3-methyl-2-oxopentanoate + NADPH + H+ (R05068, EC 1.1.1.86). Catalysed by ketol-acid reductoisomerase: ILV5.
9. (R)-2,3-Dihydroxy-3-methylpentanoate => (S)-3-Methyl-2-oxopentanoic acid. (R)-2,3-Dihydroxy-3-methylpentanoate <=> (S)-3-Methyl-2-oxopentanoic acid + H2O (R05070, EC 4.2.1.9). Catalysed by dihydroxy-acid dehydratase: ILV3.
10. (S)-3-Methyl-2-oxopentanoic acid <=> L-Isoleucine. L-Isoleucine + 2-Oxoglutarate <=> (S)-3-Methyl-2-oxopentanoic acid + L-Glutamate (R02199, EC 2.6.1.42). Catalysed by branched-chain amino acid aminotransferase: BAT21.

## Histidine biosynthesis, PRPP => histidine (module M00026, complete in this genome)
1. 5-Phospho-alpha-D-ribose 1-diphosphate => 1-(5-Phospho-D-ribosyl)-ATP. 1-(5-Phospho-D-ribosyl)-ATP + Diphosphate <=> ATP + 5-Phospho-alpha-D-ribose 1-diphosphate (R01071, EC 2.4.2.17). Catalysed by ATP phosphoribosyltransferase: HIS1 (18248873).
2. 1-(5-Phospho-D-ribosyl)-ATP => Phosphoribosyl-AMP. 1-(5-Phospho-D-ribosyl)-ATP + H2O <=> Phosphoribosyl-AMP + Diphosphate (R04035, EC 3.6.1.31). Catalysed by phosphoribosyl-ATP pyrophosphohydrolase / phosphoribosyl-AMP cyclohydrolase / histidinol dehydrogenase: HIS4 (18250847).
3. Phosphoribosyl-AMP => 5-(5-Phospho-D-ribosylaminoformimino)-1-(5-phosphoribosyl)-imidazole-4-carboxamide. Phosphoribosyl-AMP + H2O <=> 5-(5-Phospho-D-ribosylaminoformimino)-1-(5-phosphoribosyl)-imidazole-4-carboxamide (R04037, EC 3.5.4.19). Catalysed by phosphoribosyl-ATP pyrophosphohydrolase / phosphoribosyl-AMP cyclohydrolase / histidinol dehydrogenase: HIS4.
4. 5-(5-Phospho-D-ribosylaminoformimino)-1-(5-phosphoribosyl)-imidazole-4-carboxamide <=> N-(5'-Phospho-D-1'-ribulosylformimino)-5-amino-1-(5''-phospho-D-ribosyl)-4-imidazolecarboxamide (R04640, EC 5.3.1.16). Catalysed by phosphoribosylformimino-5-aminoimidazole carboxamide ribotide isomerase: HIS6 (18245648).
5. N-(5'-Phospho-D-1'-ribulosylformimino)-5-amino-1-(5''-phospho-D-ribosyl)-4-imidazolecarboxamide => D-erythro-1-(Imidazol-4-yl)glycerol 3-phosphate. N-(5'-Phospho-D-1'-ribulosylformimino)-5-amino-1-(5''-phospho-D-ribosyl)-4-imidazolecarboxamide + L-Glutamine <=> D-erythro-1-(Imidazol-4-yl)glycerol 3-phosphate + 1-(5'-Phosphoribosyl)-5-amino-4-imidazolecarboxamide + L-Glutamate (R04558, EC 4.3.2.10). Catalysed by imidazole glycerol-phosphate synthase: HIS7 (18245728).
6. D-erythro-1-(Imidazol-4-yl)glycerol 3-phosphate => 3-(Imidazol-4-yl)-2-oxopropyl phosphate. D-erythro-1-(Imidazol-4-yl)glycerol 3-phosphate <=> 3-(Imidazol-4-yl)-2-oxopropyl phosphate + H2O (R03457, EC 4.2.1.19). Catalysed by imidazoleglycerol-phosphate dehydratase: HIS3 (18245680).
7. 3-(Imidazol-4-yl)-2-oxopropyl phosphate => L-Histidinol phosphate. L-Histidinol phosphate + 2-Oxoglutarate <=> 3-(Imidazol-4-yl)-2-oxopropyl phosphate + L-Glutamate (R03243, EC 2.6.1.9). Catalysed by histidinol-phosphate aminotransferase: HIS5 (18247699).
8. L-Histidinol phosphate => L-Histidinol. L-Histidinol phosphate + H2O <=> L-Histidinol + Orthophosphate (R03013, EC 3.1.3.15). Catalysed by histidinol-phosphatase (PHP family): PSN45_004563 (18250762).
9. L-Histidinol => L-Histidinal. L-Histidinol + NAD+ <=> L-Histidinal + NADH + H+ (R03012, EC 1.1.1.23). Catalysed by phosphoribosyl-ATP pyrophosphohydrolase / phosphoribosyl-AMP cyclohydrolase / histidinol dehydrogenase: HIS4.
10. L-Histidinal => L-Histidine. L-Histidinal + H2O + NAD+ <=> L-Histidine + NADH + H+ (R01163, EC 1.1.1.23). Catalysed by phosphoribosyl-ATP pyrophosphohydrolase / phosphoribosyl-AMP cyclohydrolase / histidinol dehydrogenase: HIS4.

## Methionine biosynthesis, aspartate => homoserine => methionine (module M00017, complete in this genome)
1. L-Aspartate => 4-Phospho-L-aspartate. ATP + L-Aspartate <=> ADP + 4-Phospho-L-aspartate (R00480, EC 2.7.2.4). Catalysed by aspartate kinase: HOM3 (18247001).
2. 4-Phospho-L-aspartate => L-Aspartate 4-semialdehyde. L-Aspartate 4-semialdehyde + Orthophosphate + NADP+ <=> 4-Phospho-L-aspartate + NADPH + H+ (R02291, EC 1.2.1.11). Catalysed by aspartate-semialdehyde dehydrogenase: HOM2 (18246466).
3. L-Aspartate 4-semialdehyde => L-Homoserine. L-Homoserine + NAD+ <=> L-Aspartate 4-semialdehyde + NADH + H+ (R01773, EC 1.1.1.3). Catalysed by homoserine dehydrogenase: HOM6 (18246963). Alternatively: L-Homoserine + NADP+ <=> L-Aspartate 4-semialdehyde + NADPH + H+ (R01775, EC 1.1.1.3). Catalysed by homoserine dehydrogenase: HOM6.
4. L-Homoserine => O-Succinyl-L-homoserine. Succinyl-CoA + L-Homoserine <=> CoA + O-Succinyl-L-homoserine (R01777, EC 2.3.1.46). Catalysed by homoserine O-acetyltransferase/O-succinyltransferase: MET2 (18246851).
5. O-Succinyl-L-homoserine => L-Cystathionine. O-Succinyl-L-homoserine + L-Cysteine <=> L-Cystathionine + Succinate (R03260, EC 2.5.1.48). Catalysed by cystathionine gamma-synthase: STR2 (18248643).
6. From the product of step 3: L-Homoserine => O-Phospho-L-homoserine. Reaction R01771. No gene is listed for this step.
7. O-Phospho-L-homoserine => L-Cystathionine. Reaction R13363. No gene is listed for this step.
8. L-Cystathionine => L-Homocysteine. L-Cystathionine + H2O <=> L-Homocysteine + Ammonia + Pyruvate (R01286, EC 4.4.1.13). Catalysed by cysteine-S-conjugate beta-lyase: STR3 (18247778).
9. L-Homocysteine => L-Methionine. 5-Methyltetrahydropteroyltri-L-glutamate + L-Homocysteine <=> Tetrahydropteroyltri-L-glutamate + L-Methionine (R04405, EC 2.1.1.14). Catalysed by 5-methyltetrahydropteroyltriglutamate--homocysteine methyltransferase: MET6 (18249194).

## Lysine biosynthesis, AAA pathway, 2-oxoglutarate => 2-aminoadipate => lysine (module M00030, complete in this genome)
1. 2-Oxoglutarate + Acetyl-CoA => (R)-2-Hydroxybutane-1,2,4-tricarboxylate. Acetyl-CoA + H2O + 2-Oxoglutarate <=> (R)-2-Hydroxybutane-1,2,4-tricarboxylate + CoA (R00271, EC 2.3.3.14). Catalysed by homocitrate synthase: LYS22 (18246775), LYS21 (18248055).
2. (R)-2-Hydroxybutane-1,2,4-tricarboxylate => (Z)-But-1-ene-1,2,4-tricarboxylate. (R)-2-Hydroxybutane-1,2,4-tricarboxylate <=> (Z)-But-1-ene-1,2,4-tricarboxylate + H2O (R03444, EC 4.2.1.-). Catalysed by homoaconitase: ACO2 (18245525).
3. (Z)-But-1-ene-1,2,4-tricarboxylate => Homoisocitrate. Homoisocitrate <=> (Z)-But-1-ene-1,2,4-tricarboxylate + H2O (R04371, EC 4.2.1.36). Catalysed by homoaconitate hydratase: LYS4 (18246180).
4. Homoisocitrate => 2-Oxoadipate. Homoisocitrate + NAD+ <=> 2-Oxoadipate + CO2 + NADH + H+ (R01934, EC 1.1.1.87). Catalysed by homoisocitrate dehydrogenase: LYS12 (18246588).
5. 2-Oxoadipate <=> L-2-Aminoadipate. L-2-Aminoadipate + 2-Oxoglutarate <=> 2-Oxoadipate + L-Glutamate (R01939, EC 2.6.1.39). Catalysed by aromatic amino acid aminotransferase I / 2-aminoadipate transaminase: ARO8 (18250423).
6. L-2-Aminoadipate => L-2-Aminoadipate adenylate. L-2-Aminoadipate + ATP <=> L-2-Aminoadipate adenylate + Diphosphate (R03098, EC 1.2.1.95). Catalysed by L-2-aminoadipate reductase: LYS2 (18249543).
7. L-2-Aminoadipate adenylate => alpha-Aminoadipoyl-S-acyl enzyme. L-2-Aminoadipate adenylate + Holo-Lys2 <=> alpha-Aminoadipoyl-S-acyl enzyme + AMP (R04863, EC 1.2.1.95). Catalysed by L-2-aminoadipate reductase: LYS2.
8. alpha-Aminoadipoyl-S-acyl enzyme => L-2-Aminoadipate 6-semialdehyde. alpha-Aminoadipoyl-S-acyl enzyme + NADPH + H+ <=> L-2-Aminoadipate 6-semialdehyde + Holo-Lys2 + NADP+ (R04390, EC 1.2.1.95). Catalysed by L-2-aminoadipate reductase: LYS2.
9. L-2-Aminoadipate 6-semialdehyde => N6-(L-1,3-Dicarboxypropyl)-L-lysine. N6-(L-1,3-Dicarboxypropyl)-L-lysine + NADP+ + H2O <=> L-Glutamate + L-2-Aminoadipate 6-semialdehyde + NADPH + H+ (R02315, EC 1.5.1.10). Catalysed by saccharopine dehydrogenase (NADP+, L-glutamate forming): LYS9 (18248562).
10. N6-(L-1,3-Dicarboxypropyl)-L-lysine => L-Lysine. N6-(L-1,3-Dicarboxypropyl)-L-lysine + NAD+ + H2O <=> L-Lysine + 2-Oxoglutarate + NADH + H+ (R00715, EC 1.5.1.7). Catalysed by saccharopine dehydrogenase (NAD+, L-lysine forming): LYS1 (18246997), LYS1_1 (18248054).

## Tryptophan biosynthesis, chorismate => tryptophan (module M00023, complete in this genome)
1. Chorismate => Anthranilate. Chorismate + Ammonia <=> Anthranilate + Pyruvate + H2O (R00985, EC 4.1.3.27). Catalysed by anthranilate synthase / indole-3-glycerol phosphate synthase: TRP3 (18247980); anthranilate synthase component I: TRP2 (18249195). Alternatively: Chorismate + L-Glutamine <=> Anthranilate + Pyruvate + L-Glutamate (R00986, EC 4.1.3.27). Catalysed by anthranilate synthase / indole-3-glycerol phosphate synthase: TRP3; anthranilate synthase component I: TRP2.
2. Anthranilate => N-(5-Phospho-D-ribosyl)anthranilate. N-(5-Phospho-D-ribosyl)anthranilate + Diphosphate <=> Anthranilate + 5-Phospho-alpha-D-ribose 1-diphosphate (R01073, EC 2.4.2.18). Catalysed by anthranilate phosphoribosyltransferase: TRP4 (18245975).
3. N-(5-Phospho-D-ribosyl)anthranilate <=> 1-(2-Carboxyphenylamino)-1-deoxy-D-ribulose 5-phosphate (R03509, EC 5.3.1.24). Catalysed by phosphoribosylanthranilate isomerase: TRP1 (18247403).
4. 1-(2-Carboxyphenylamino)-1-deoxy-D-ribulose 5-phosphate => Indoleglycerol phosphate. 1-(2-Carboxyphenylamino)-1-deoxy-D-ribulose 5-phosphate <=> Indoleglycerol phosphate + CO2 + H2O (R03508, EC 4.1.1.48). Catalysed by anthranilate synthase / indole-3-glycerol phosphate synthase: TRP3.
5. Indoleglycerol phosphate => L-Tryptophan. L-Serine + Indoleglycerol phosphate <=> L-Tryptophan + D-Glyceraldehyde 3-phosphate + H2O (R02722, EC 4.2.1.20). Catalysed by tryptophan synthase: TRP5 (18245776).

## Glycolysis, core module involving three-carbon compounds (module M00002, complete in this genome)
1. Glycerone phosphate <=> D-Glyceraldehyde 3-phosphate. D-Glyceraldehyde 3-phosphate <=> Glycerone phosphate (R01015, EC 5.3.1.1). Catalysed by triosephosphate isomerase (TIM): TPI1 (18248504).
2. D-Glyceraldehyde 3-phosphate <=> 3-Phospho-D-glyceroyl phosphate. D-Glyceraldehyde 3-phosphate + Orthophosphate + NAD+ <=> 3-Phospho-D-glyceroyl phosphate + NADH + H+ (R01061, EC 1.2.1.12). Catalysed by glyceraldehyde 3-phosphate dehydrogenase (phosphorylating): TDH3 (18245802), TDH1_1 (18246563).
3. 3-Phospho-D-glyceroyl phosphate <=> 3-Phospho-D-glycerate. ATP + 3-Phospho-D-glycerate <=> ADP + 3-Phospho-D-glyceroyl phosphate (R01512, EC 2.7.2.3). Catalysed by phosphoglycerate kinase: PGK1 (18247329).
4. 3-Phospho-D-glycerate <=> 2-Phospho-D-glycerate. 2-Phospho-D-glycerate <=> 3-Phospho-D-glycerate (R01518, EC 5.4.2.11). Catalysed by 2,3-bisphosphoglycerate-dependent phosphoglycerate mutase: GPM1 (18248168), GPM2 (90982140).
5. 2-Phospho-D-glycerate <=> Phosphoenolpyruvate. 2-Phospho-D-glycerate <=> Phosphoenolpyruvate + H2O (R00658, EC 4.2.1.11). Catalysed by enolase 1/2/3: ENO1 (18250307).
6. Phosphoenolpyruvate => Pyruvate. ATP + Pyruvate <=> ADP + Phosphoenolpyruvate (R00200, EC 2.7.1.40). Catalysed by pyruvate kinase: CDC19 (18246462).

## Pentose phosphate pathway, non-oxidative phase, fructose-6P => ribose-5P (module M00007, complete in this genome)
1. D-Fructose 6-phosphate + D-Glyceraldehyde 3-phosphate <=> D-Erythrose 4-phosphate + D-Xylulose 5-phosphate (R01067, EC 2.2.1.1). Catalysed by transketolase: TKL1_1 (18249583), TKL1 (18250613).
2. D-Erythrose 4-phosphate + D-Fructose 6-phosphate <=> Sedoheptulose 7-phosphate + D-Glyceraldehyde 3-phosphate. Sedoheptulose 7-phosphate + D-Glyceraldehyde 3-phosphate <=> D-Erythrose 4-phosphate + D-Fructose 6-phosphate (R08575, EC 2.2.1.2). Catalysed by transaldolase: TAL1 (18247505).
3. Sedoheptulose 7-phosphate + D-Glyceraldehyde 3-phosphate <=> D-Ribose 5-phosphate + D-Xylulose 5-phosphate (R01641, EC 2.2.1.1). Catalysed by transketolase: TKL1_1, TKL1.
4. D-Xylulose 5-phosphate <=> D-Ribulose 5-phosphate. D-Ribulose 5-phosphate <=> D-Xylulose 5-phosphate (R01529, EC 5.1.3.1). Catalysed by ribulose-phosphate 3-epimerase: RPE1 (18247156).
5. D-Ribulose 5-phosphate <=> D-Ribose 5-phosphate. D-Ribose 5-phosphate <=> D-Ribulose 5-phosphate (R01056, EC 5.3.1.6). Catalysed by ribose 5-phosphate isomerase A: RKI1 (18245900); ribose 5-phosphate isomerase B: PSN45_004204 (18247109).

## Citrate cycle, first carbon oxidation, oxaloacetate => 2-oxoglutarate (module M00010, complete in this genome)
1. Oxaloacetate + Acetyl-CoA => Citrate. Citrate + CoA <=> Acetyl-CoA + H2O + Oxaloacetate (R00351, EC 2.3.3.1). Catalysed by citrate synthase: CIT1 (18249275).
2. Citrate => Isocitrate. Citrate <=> cis-Aconitate + H2O (R01325, EC 4.2.1.3). Catalysed by aconitate hydratase: ACO1 (18250639). Then: Isocitrate <=> cis-Aconitate + H2O (R01900, EC 4.2.1.3). Catalysed by aconitate hydratase: ACO1. Alternatively: Citrate <=> Isocitrate (R01324, EC 4.2.1.3). Catalysed by aconitate hydratase: ACO1.
3. Isocitrate => 2-Oxoglutarate. Isocitrate + NADP+ <=> Oxalosuccinate + NADPH + H+ (R01899, EC 1.1.1.42). Catalysed by isocitrate dehydrogenase: IDP1 (18247306), IDP2 (18247786). Then: Oxalosuccinate <=> 2-Oxoglutarate + CO2 (R00268, EC 1.1.1.42). Catalysed by isocitrate dehydrogenase: IDP1, IDP2. Alternatively: Isocitrate + NADP+ <=> 2-Oxoglutarate + CO2 + NADPH + H+ (R00267, EC 1.1.1.42). Catalysed by isocitrate dehydrogenase: IDP1, IDP2. Alternatively: Isocitrate + NAD+ <=> 2-Oxoglutarate + CO2 + NADH + H+ (R00709, EC 1.1.1.41). Catalysed by isocitrate dehydrogenase (NAD+): IDH1 (18245803), IDH2 (18246725).

## Serine biosynthesis, glycerate-3P => serine (module M00020, complete in this genome)
1. 3-Phospho-D-glycerate <=> 3-Phosphonooxypyruvate. 3-Phospho-D-glycerate + NAD+ <=> 3-Phosphonooxypyruvate + NADH + H+ (R01513, EC 1.1.1.95). Catalysed by D-3-phosphoglycerate dehydrogenase / 2-oxoglutarate reductase: SER33 (18248209).
2. 3-Phosphonooxypyruvate <=> O-Phospho-L-serine. O-Phospho-L-serine + 2-Oxoglutarate <=> 3-Phosphonooxypyruvate + L-Glutamate (R04173, EC 2.6.1.52). Catalysed by phosphoserine aminotransferase: SER1 (18248117).
3. O-Phospho-L-serine => L-Serine. O-Phospho-L-serine + H2O <=> L-Serine + Orthophosphate (R00582, EC 3.1.3.3). Catalysed by phosphoserine phosphatase: SER2 (18245420).

## Tyrosine biosynthesis, chorismate => HPP => tyrosine (module M00025, complete in this genome)
1. Chorismate <=> Prephenate (R01715, EC 5.4.99.5). Catalysed by chorismate mutase: ARO7 (18245710).
2. Prephenate => 3-(4-Hydroxyphenyl)pyruvate. Prephenate + NADP+ <=> 3-(4-Hydroxyphenyl)pyruvate + CO2 + NADPH + H+ (R01730, EC 1.3.1.13). Catalysed by prephenate dehydrogenase (NADP+): TYR1 (18247562).
3. 3-(4-Hydroxyphenyl)pyruvate => L-Tyrosine. L-Tyrosine + 2-Oxoglutarate <=> 3-(4-Hydroxyphenyl)pyruvate + L-Glutamate (R00734, EC 2.6.1.1, 2.6.1.5, 2.6.1.57, 2.6.1.9). Catalysed by histidinol-phosphate aminotransferase: HIS5; aromatic amino acid aminotransferase I / 2-aminoadipate transaminase: ARO8; aspartate aminotransferase, cytoplasmic: AAT21 (18247142), PSN45_005148 (18248804), AAT22 (18249071), PSN45_000924 (18249134).

## Proline biosynthesis, glutamate => proline (module M00015, complete in this genome)
1. L-Glutamate => L-Glutamyl 5-phosphate. ATP + L-Glutamate <=> ADP + L-Glutamyl 5-phosphate (R00239, EC 2.7.2.11). Catalysed by glutamate 5-kinase: PRO1 (18247392).
2. L-Glutamyl 5-phosphate => L-Glutamate 5-semialdehyde. L-Glutamate 5-semialdehyde + Orthophosphate + NADP+ <=> L-Glutamyl 5-phosphate + NADPH + H+ (R03313, EC 1.2.1.41). Catalysed by glutamate-5-semialdehyde dehydrogenase: PRO2 (18250254).
3. L-Glutamate 5-semialdehyde => (S)-1-Pyrroline-5-carboxylate. L-Glutamate 5-semialdehyde <=> (S)-1-Pyrroline-5-carboxylate + H2O (R03314). Non-enzymatic.
4. (S)-1-Pyrroline-5-carboxylate => L-Proline. L-Proline + NADP+ <=> (S)-1-Pyrroline-5-carboxylate + NADPH + H+ (R01251, EC 1.5.1.2). Catalysed by pyrroline-5-carboxylate reductase: PRO3 (18248511).

## Arginine biosynthesis, ornithine => arginine (module M00844, complete in this genome)
1. Carbamoyl phosphate + L-Ornithine => L-Citrulline. Carbamoyl phosphate + L-Ornithine <=> Orthophosphate + L-Citrulline (R01398, EC 2.1.3.3). Catalysed by ornithine carbamoyltransferase: ARG3 (18245615).
2. L-Citrulline + L-Aspartate => N-(L-Arginino)succinate. ATP + L-Citrulline + L-Aspartate <=> AMP + Diphosphate + N-(L-Arginino)succinate (R01954, EC 6.3.4.5). Catalysed by argininosuccinate synthase: ARG1 (18248457).
3. N-(L-Arginino)succinate => L-Arginine + Fumarate. N-(L-Arginino)succinate <=> Fumarate + L-Arginine (R01086, EC 4.3.2.1). Catalysed by argininosuccinate lyase: ARG4 (18247443).

## Shikimate pathway, phosphoenolpyruvate + erythrose-4P => chorismate (module M00022, partly present)
1. Phosphoenolpyruvate + D-Erythrose 4-phosphate => 2-Dehydro-3-deoxy-D-arabino-heptonate 7-phosphate. Phosphoenolpyruvate + D-Erythrose 4-phosphate + H2O <=> 2-Dehydro-3-deoxy-D-arabino-heptonate 7-phosphate + Orthophosphate (R01826, EC 2.5.1.54). Catalysed by 3-deoxy-7-phosphoheptulonate synthase: ARO3 (18246714), PSN45_003717 (18247319), ARO4 (18247473).
2. 2-Dehydro-3-deoxy-D-arabino-heptonate 7-phosphate => 3-Dehydroquinate. 2-Dehydro-3-deoxy-D-arabino-heptonate 7-phosphate <=> 3-Dehydroquinate + Orthophosphate (R03083, EC 4.2.3.4). Catalysed by pentafunctional AROM polypeptide: ARO1 (18246013).
3. 3-Dehydroquinate => 3-Dehydroshikimate. 3-Dehydroquinate <=> 3-Dehydroshikimate + H2O (R03084, EC 4.2.1.10). Catalysed by 3-dehydroquinate dehydratase II: DQD1 (18245679); pentafunctional AROM polypeptide: ARO1.
4. 3-Dehydroshikimate => Shikimate. Shikimate + NADP+ <=> 3-Dehydroshikimate + NADPH + H+ (R02413, EC 1.1.1.25). Catalysed by pentafunctional AROM polypeptide: ARO1.
5. Shikimate => Shikimate 3-phosphate. ATP + Shikimate <=> ADP + Shikimate 3-phosphate (R02412, EC 2.7.1.71). Catalysed by pentafunctional AROM polypeptide: ARO1.
6. Shikimate 3-phosphate => 5-O-(1-Carboxyvinyl)-3-phosphoshikimate. Phosphoenolpyruvate + Shikimate 3-phosphate <=> Orthophosphate + 5-O-(1-Carboxyvinyl)-3-phosphoshikimate (R03460, EC 2.5.1.19). Catalysed by pentafunctional AROM polypeptide: ARO1.
7. 5-O-(1-Carboxyvinyl)-3-phosphoshikimate => Chorismate. Reaction R01714. No gene is listed for this step.

## Formaldehyde assimilation, ribulose monophosphate pathway (module M00345, partly present)
1. D-Ribulose 5-phosphate + Formaldehyde <=> D-arabino-Hex-3-ulose 6-phosphate. Reaction R05338. No gene is listed for this step.
2. D-arabino-Hex-3-ulose 6-phosphate <=> D-Fructose 6-phosphate. Reaction R05339. No gene is listed for this step.
3. D-Fructose 6-phosphate <=> D-Fructose 1,6-bisphosphate. ATP + D-Fructose 6-phosphate <=> ADP + D-Fructose 1,6-bisphosphate (R00756, EC 2.7.1.11). Catalysed by 6-phosphofructokinase 1: PFK2 (18249368).
4. D-Fructose 1,6-bisphosphate <=> D-Glyceraldehyde 3-phosphate. D-Fructose 1,6-bisphosphate <=> Glycerone phosphate + D-Glyceraldehyde 3-phosphate (R01068, EC 4.1.2.13). Catalysed by fructose-bisphosphate aldolase, class II: FBA1 (18248206).

## Further reactions
- L-Glutamate => N-Acetyl-L-glutamate. Acetyl-CoA + L-Glutamate <=> CoA + N-Acetyl-L-glutamate (R00259, EC 2.3.1.1). Catalysed by amino-acid N-acetyltransferase: ARG2 (18248948); glutamate N-acetyltransferase / amino-acid N-acetyltransferase: ECM42 (18246062).
- L-Threonine => 2-Oxobutanoate. L-Threonine <=> 2-Oxobutanoate + Ammonia (R00996, EC 4.3.1.19). Catalysed by threonine dehydratase: ILV1 (18246306); L-serine/L-threonine ammonia-lyase: CHA1 (18250615).
- L-Methionine => S-Adenosyl-L-methionine. Orthophosphate + Diphosphate + S-Adenosyl-L-methionine <=> ATP + L-Methionine + H2O (R00177, EC 2.5.1.6). Catalysed by S-adenosylmethionine synthetase: SAM2 (18246841).
- N-Acetylornithine => L-Ornithine. N-Acetylornithine + L-Glutamate <=> L-Ornithine + N-Acetyl-L-glutamate (R02282, EC 2.3.1.35). Catalysed by glutamate N-acetyltransferase / amino-acid N-acetyltransferase: ECM42.
- L-Arginine => L-Ornithine + Urea. L-Arginine + H2O <=> L-Ornithine + Urea (R00551, EC 3.5.3.1). Catalysed by arginase: CAR1 (18248530).
- O-Phospho-L-homoserine => L-Threonine. O-Phospho-L-homoserine + H2O <=> L-Threonine + Orthophosphate (R01466, EC 4.2.3.1). Catalysed by threonine synthase: THR4 (18247548).
- D-erythro-3-Methylmalate => 2-Oxobutanoate. 2-Oxobutanoate + CO2 + NADH + H+ <=> D-erythro-3-Methylmalate + NAD+ (R00994, EC 1.1.1.85). Catalysed by 3-isopropylmalate dehydrogenase: LEU2 (18250617).
- Phenylpyruvate => L-Phenylalanine. L-Phenylalanine + 2-Oxoglutarate <=> Phenylpyruvate + L-Glutamate (R00694, EC 2.6.1.1, 2.6.1.5, 2.6.1.57, 2.6.1.9). Catalysed by histidinol-phosphate aminotransferase: HIS5; aromatic amino acid aminotransferase I / 2-aminoadipate transaminase: ARO8; aspartate aminotransferase, cytoplasmic: AAT21, PSN45_005148, AAT22, PSN45_000924.
- O-Acetyl-L-serine + Hydrogen sulfide => L-Cysteine. O-Acetyl-L-serine + Hydrogen sulfide <=> L-Cysteine + Acetate (R00897, EC 2.5.1.47). Catalysed by cysteine synthase: cys12 (18250591); O-acetylhomoserine/O-acetylserine sulfhydrylase: MET15 (18248512).
- L-Serine + L-Homocysteine => L-Cystathionine. L-Serine + L-Homocysteine <=> L-Cystathionine + H2O (R01290, EC 4.2.1.22). Catalysed by cystathionine beta-synthase: CYS4 (18246987).
- D-Ribose 5-phosphate => 5-Phospho-alpha-D-ribose 1-diphosphate. ATP + D-Ribose 5-phosphate <=> AMP + 5-Phospho-alpha-D-ribose 1-diphosphate (R01049, EC 2.7.6.1). Catalysed by ribose-phosphate pyrophosphokinase: PRS4 (18246271), PRS1 (18246376), PRS1_2 (18247469), PRS5 (18247773).
- Pyruvate => Oxaloacetate. ATP + Pyruvate + HCO3- <=> ADP + Orthophosphate + Oxaloacetate (R00344, EC 6.4.1.1). Catalysed by pyruvate carboxylase: PYC2 (18246021).
- 3-Methyl-2-oxobutanoic acid => alpha-Isopropylmalate. alpha-Isopropylmalate + CoA <=> Acetyl-CoA + 3-Methyl-2-oxobutanoic acid + H2O (R01213, EC 2.3.3.13). Catalysed by 2-isopropylmalate synthase: LEU4 (18245905), LEU42 (18246893).
- alpha-Isopropylmalate => (2R,3S)-3-Isopropylmalate. (2R,3S)-3-Isopropylmalate <=> alpha-Isopropylmalate (R10170, EC 4.2.1.33). Catalysed by 3-isopropylmalate dehydratase: LEU1 (18250352).
- (2R,3S)-3-Isopropylmalate => 4-Methyl-2-oxopentanoate. (2R,3S)-3-Isopropylmalate + NAD+ <=> 4-Methyl-2-oxopentanoate + CO2 + NADH + H+ (R10052, EC 1.1.1.85). Catalysed by 3-isopropylmalate dehydrogenase: LEU2.
- L-Aspartate <=> Oxaloacetate. L-Aspartate + 2-Oxoglutarate <=> Oxaloacetate + L-Glutamate (R00355, EC 2.6.1.1). Catalysed by aspartate aminotransferase, cytoplasmic: AAT21, PSN45_005148, AAT22, PSN45_000924.
- L-Aspartate => L-Asparagine. ATP + L-Aspartate + L-Glutamine + H2O <=> AMP + Diphosphate + L-Asparagine + L-Glutamate (R00578, EC 6.3.5.4). Catalysed by asparagine synthase (glutamine-hydrolysing): ASN1 (18246262).
- L-Glutamate => L-Glutamine. ATP + L-Glutamate + Ammonia <=> ADP + Orthophosphate + L-Glutamine (R00253, EC 6.3.1.2). Catalysed by glutamine synthetase: GLN1 (18245407).
- L-Threonine <=> Glycine. L-Threonine <=> Glycine + Acetaldehyde (R00751, EC 4.1.2.48). Catalysed by threonine aldolase: GLY1 (18247447), GLY1_1 (18247602).
- L-Serine => Pyruvate. L-Serine <=> Pyruvate + Ammonia (R00220, EC 4.3.1.17, 4.3.1.19). Catalysed by threonine dehydratase: ILV1; L-serine/L-threonine ammonia-lyase: CHA1.
- L-2-Aminoadipate => L-2-Aminoadipate 6-semialdehyde. L-2-Aminoadipate 6-semialdehyde + NADP+ + AMP + Diphosphate <=> L-2-Aminoadipate + NADPH + H+ + ATP (R11679, EC 1.2.1.95). Catalysed by L-2-aminoadipate reductase: LYS2.
- 2-Oxoglutarate <=> L-Glutamate. L-Alanine + 2-Oxoglutarate <=> Pyruvate + L-Glutamate (R00258, EC 2.6.1.2). Catalysed by alanine transaminase: ALT1 (18246942).
- (S)-1-Pyrroline-5-carboxylate => L-Proline. L-Proline + NAD+ <=> (S)-1-Pyrroline-5-carboxylate + NADH + H+ (R01248, EC 1.5.1.2). Catalysed by pyrroline-5-carboxylate reductase: PRO3.
- O-Phospho-L-serine => L-Cysteine. O-Phospho-L-serine + Hydrogen sulfide <=> L-Cysteine + Orthophosphate (R07274, EC 2.5.1.47). Catalysed by cysteine synthase: cys12.
- L-Histidinol => L-Histidine. L-Histidinol + 2 NAD+ + H2O <=> L-Histidine + 2 NADH + 2 H+ (R01158, EC 1.1.1.23). Catalysed by phosphoribosyl-ATP pyrophosphohydrolase / phosphoribosyl-AMP cyclohydrolase / histidinol dehydrogenase: HIS4.
- L-Leucine <=> 4-Methyl-2-oxopentanoate. L-Leucine + 2-Oxoglutarate <=> 4-Methyl-2-oxopentanoate + L-Glutamate (R01090, EC 2.6.1.42). Catalysed by branched-chain amino acid aminotransferase: BAT21.

## Other genes on the map
- GLT1 (18245441): glutamate synthase [NADH] [K00264; EC 1.4.1.14]

## Modules complete in this genome
- Valine/isoleucine biosynthesis, pyruvate => valine / 2-oxobutanoate => isoleucine (M00019)
- Serine biosynthesis, glycerate-3P => serine (M00020)
- Tryptophan biosynthesis, chorismate => tryptophan (M00023)
- Tyrosine biosynthesis, chorismate => HPP => tyrosine (M00025)
- Histidine biosynthesis, PRPP => histidine (M00026)
- Lysine biosynthesis, AAA pathway, 2-oxoglutarate => 2-aminoadipate => lysine (M00030)
- Citrate cycle, first carbon oxidation, oxaloacetate => 2-oxoglutarate (M00010)
- Glycolysis, core module involving three-carbon compounds (M00002)
- PRPP biosynthesis, ribose-5P => PRPP (M00005)
- Lysine biosynthesis, 2-oxoglutarate => 2-oxoadipate (M00433)
- Pentose phosphate pathway, non-oxidative phase, fructose-6P => ribose-5P (M00007)
- Proline biosynthesis, glutamate => proline (M00015)
- Methionine biosynthesis, aspartate => homoserine => methionine (M00017)
- Isoleucine biosynthesis, threonine => 2-oxobutanoate => isoleucine (M00570)
- Leucine biosynthesis, 2-oxoisovalerate => 2-oxoisocaproate (M00432)
- Arginine biosynthesis, ornithine => arginine (M00844)
